One subsystem of filtered-Reactions.tbl (DriesClose/Validation-PaRMMoSaHN), a genome-scale metabolic model of an organism or community that the file does not name: 15 reactions and 3 genes.

- Pyruvate + ATP + H2CO3 → Phosphate + H+ + ADP + Oxaloacetate in the cytosol. Pyruvate:carbon-dioxide ligase (ADP-forming) (EC 6.4.1.1), encoded by MAHDIM_03765.
- Citrate ⇌ Isocitrate in the cytosol. citrate hydroxymutase (EC 4.2.1.3, 4.2.1.4), encoded by MAHDIM_03775.
- NADP + Isocitrate → CO2 + 2-Oxoglutarate + NADPH in the cytosol. Isocitrate:NADP+ oxidoreductase (decarboxylating) (EC 1.1.1.42), encoded by MAHDIM_03780.
- NADP + Isocitrate ⇌ H+ + NADPH + Oxalosuccinate in the cytosol. Isocitrate:NADP+ oxidoreductase (decarboxylating) (EC 1.1.1.42), encoded by MAHDIM_03780.
- H+ + Oxalosuccinate → CO2 + 2-Oxoglutarate in the cytosol. oxalosuccinate carboxy-lyase (2-oxoglutarate-forming) (EC 1.1.1.42), encoded by MAHDIM_03780.
- NADP + D-threo-Isocitric acid ⇌ H+ + NADPH + Oxalosuccinate in the cytosol. Isocitrate:NADP+ oxidoreductase (EC 1.1.1.42), encoded by MAHDIM_03780.
- NADP + D-erythro-Isocitric acid ⇌ H+ + NADPH + Oxalosuccinate in the cytosol. Isocitrate:NADP+ oxidoreductase (EC 1.1.1.42), encoded by MAHDIM_03780.
- Isocitrate ⇌ H2O + cis-Aconitate in the cytosol. isocitrate hydro-lyase (cis-aconitate-forming) (EC 4.2.1.3, 4.2.1.4), encoded by MAHDIM_03775.
- Citrate ⇌ H2O + cis-Aconitate in the cytosol. citrate hydro-lyase (cis-aconitate-forming) (EC 4.2.1.3, 4.2.1.4), encoded by MAHDIM_03775.
- D-threo-Isocitric acid ⇌ H2O + cis-Aconitate in the cytosol. isocitrate hydro-lyase (cis-aconitate-forming) (EC 4.2.1.3, 4.2.1.4), encoded by MAHDIM_03775.
- D-erythro-Isocitric acid ⇌ H2O + cis-Aconitate in the cytosol. isocitrate hydro-lyase (cis-aconitate-forming) (EC 4.2.1.3, 4.2.1.4), encoded by MAHDIM_03775.
- Citrate ⇌ D-threo-Isocitric acid in the cytosol. citrate hydroxymutase (EC 4.2.1.3, 4.2.1.4), encoded by MAHDIM_03775.
- NADP + D-threo-Isocitric acid → CO2 + 2-Oxoglutarate + NADPH in the cytosol. Isocitrate:NADP+ oxidoreductase (decarboxylating) (EC 1.1.1.42), encoded by MAHDIM_03780.
- Citrate ⇌ D-erythro-Isocitric acid in the cytosol. citrate hydroxymutase (EC 4.2.1.3, 4.2.1.4), encoded by MAHDIM_03775.
- NADP + D-erythro-Isocitric acid → CO2 + 2-Oxoglutarate + NADPH in the cytosol. Isocitrate:NADP+ oxidoreductase (decarboxylating) (EC 1.1.1.42), encoded by MAHDIM_03780.

Genes: MAHDIM_03780, MAHDIM_03765, MAHDIM_03775

Subsystem: reductive TCA cycle I